One subsystem of SRR9275334.asm1 (Gibbons-Lab/2021_microbiome_course_data), a genome-scale metabolic model of an organism or community that the file does not name: 3 reactions and 2 genes.
The model file names no subsystems; reactions are grouped by the subsystem or pathway that their identifiers have in BiGG, VMH, KEGG or MetaCyc, so a group may be only a fragment of its pathway.

1. Deamino-NAD+ nucleotidohydrolase, EC 3.6.1.22, 3.6.1.9
   Deamino-NAD+ + H2O => AMP + 2 H+ + Nicotinate D-ribonucleotide  (cytosol)
   Genes: k141_18_42

2. Nicotinate-mononucleotide adenylyltransferase, EC 6.3.5.1
   ATP + Deamino-NAD+ + L-Glutamine + H2O => AMP + L-Glutamate + H+ + NAD+ + Diphosphate  (cytosol)
   Genes: k141_38_11

3. NMN synthetase, EC 2.4.2.12
   H+ + Nicotinamide + 5-Phospho-alpha-D-ribose 1-diphosphate => NMN + Diphosphate  (cytosol)

Genes: k141_18_42, k141_38_11

Subsystem: NAD Metabolism